One subsystem of LF_bin_14_pep (JianfengLiu1/Biohydrogen_GEMs_iMeta), a genome-scale metabolic model of an organism or community that the file does not name: 8 reactions and 1 gene.
The model file names no subsystems; reactions are grouped by the subsystem or pathway that their identifiers have in BiGG, VMH, KEGG or MetaCyc, so a group may be only a fragment of its pathway.

reaction | equation | compartment | EC | gene rule | PMID
L 3 aminoisobutyrate transaminase | L-Alanine + (S)-Methylmalonate semialdehyde <-> L-3-Amino-isobutanoate + Pyruvate | cytosol | - | - | -
3-hydroxyisobutyryl-CoA hydrolase | (S)-3-Hydroxyisobutyryl-CoA + H2O -> 3-Hydroxy-2-methylpropanoate + CoA + H+ | cytosol | 3.1.2.4 | - | -
Acyl CoA dehydrogenase  isobutyryl CoA | 2 Isobutyryl-CoA + O2 -> 2 2-Methylprop-2-enoyl-CoA + 2 H2O | cytosol | 1.3.99.2 | - | -
Isoleucine transaminase | 2-Oxoglutarate + L-Isoleucine <-> (S)-3-Methyl-2-oxopentanoate + L-Glutamate | cytosol | 2.6.1.42 | LF_bin_14_GM000189 | -
Leucine transaminase | 2-Oxoglutarate + L-Leucine <-> 4-Methyl-2-oxopentanoate + L-Glutamate | cytosol | 2.6.1.42, 2.6.1.6, 2.6.1.67 | LF_bin_14_GM000189 | -
L leucine dehydrogenase | H2O + L-Leucine + NAD+ <-> 4-Methyl-2-oxopentanoate + H+ + NADH + Ammonium | cytosol | 1.4.1.9 | - | -
Valine transaminase | 2-Oxoglutarate + L-Valine <-> 3-Methyl-2-oxobutanoate + L-Glutamate | cytosol | 2.6.1.42, 2.6.1.6 | LF_bin_14_GM000189 | -
Methylmalonate semialdehyde dehydrogenase | 2-Methyl-3-oxopropanoate + CoA + NAD+ -> CO2 + NADH + Propanoyl-CoA | cytosol | 1.2.1.27 | - | -

Subsystem: Valine, leucine, and isoleucine metabolism